One subsystem of AGORA2 Blautia nov ERR1022435, a genome-scale metabolic model of Blautia nov ERR1022435, version 2.01: 11 reactions and 9 genes.

reaction | equation | compartment | EC | gene rule | PMID
adenylsuccinate lyase | N6-(1,2-Dicarboxyethyl)-AMP <-> AMP + Fumarate | cytosol | 4.3.2.2 | ERR1022435.contigs.RAST.CDS.1936 | -
adenylosuccinate lyase | (S)-2-[5-Amino-1-(5-phospho-D-ribosyl)imidazole-4-carboxamido]succinate <-> 5-Amino-1-(5-Phospho-D-ribosyl)imidazole-4-carboxamide + Fumarate | cytosol | 4.3.2.2 | ERR1022435.contigs.RAST.CDS.1936 | -
Phosphoribosylaminoimidazolecarboxamide Formyltransferase | 10-Formyltetrahydrofolate + 5-Amino-1-(5-Phospho-D-ribosyl)imidazole-4-carboxamide <-> 5-Formamido-1-(5-phospho-D-ribosyl)imidazole-4-carboxamide + 5,6,7,8-Tetrahydrofolate | cytosol | 2.1.2.3 | ERR1022435.contigs.RAST.CDS.959 and ERR1022435.contigs.RAST.CDS.959 | -
IMP Cyclohydrolase | Water + IMP <-> 5-Formamido-1-(5-phospho-D-ribosyl)imidazole-4-carboxamide | cytosol | 2.1.2.3, 3.5.4.10 | ERR1022435.contigs.RAST.CDS.959 and ERR1022435.contigs.RAST.CDS.959 | -
Glutamine Phosphoribosyldiphosphate Amidotransferase | L-glutamine + Water + 5-Phospho-alpha-D-ribose 1-diphosphate -> L-glutamate + Diphosphate + 5-Phospho-beta-D-ribosylamine | cytosol | 2.4.2.14 | ERR1022435.contigs.RAST.CDS.1647 | -
phosphoribosylglycinamide synthetase | ATP + Glycine + 5-Phospho-beta-D-ribosylamine -> ADP + N1-(5-Phospho-D-ribosyl)glycinamide + proton + hydrogenphosphate | cytosol | 6.3.4.13 | ERR1022435.contigs.RAST.CDS.1282 | -
phosphoribosylglycinamide formyltransferase, irreversible | 10-Formyltetrahydrofolate + N1-(5-Phospho-D-ribosyl)glycinamide -> N2-Formyl-N1-(5-phospho-D-ribosyl)glycinamide + proton + 5,6,7,8-Tetrahydrofolate | cytosol | 2.1.2.2 | ERR1022435.contigs.RAST.CDS.1281 | -
Phosphoribosylformylglycinamidine Synthase | ATP + N2-Formyl-N1-(5-phospho-D-ribosyl)glycinamide + L-glutamine + Water -> ADP + 2-(Formamido)-N1-(5-phospho-D-ribosyl)acetamidine + L-glutamate + proton + hydrogenphosphate | cytosol | 6.3.5.3 | ERR1022435.contigs.RAST.CDS.1372 and unknown gene and ERR1022435.contigs.RAST.CDS.1372 | -
phosphoribosylaminoimidazole synthase | ATP + 2-(Formamido)-N1-(5-phospho-D-ribosyl)acetamidine -> ADP + 5-amino-1-(5-phospho-D-ribosyl)imidazole + 2 proton + hydrogenphosphate | cytosol | 6.3.3.1 | ERR1022435.contigs.RAST.CDS.1280 | -
Phosphoribosylaminoimidazole carboxylase | 5-amino-1-(5-phospho-D-ribosyl)imidazole + ATP + Bicarbonate -> 5-amino-1-(5-phospho-D-ribosyl)imidazole-4-carboxylate + ADP + proton + hydrogenphosphate | cytosol | 4.1.1.21 | ERR1022435.contigs.RAST.CDS.1279 and unknown gene | -
phosphoribosylaminoimidazolesuccinocarboxamide synthase | 5-amino-1-(5-phospho-D-ribosyl)imidazole-4-carboxylate + L-aspartate + ATP -> (S)-2-[5-Amino-1-(5-phospho-D-ribosyl)imidazole-4-carboxamido]succinate + ADP + proton + hydrogenphosphate | cytosol | 6.3.2.6 | ERR1022435.contigs.RAST.CDS.3508 | -

Subsystem: Purine synthesis